One subsystem of blankName (saracardoso/Metabolic_Models), a genome-scale metabolic model of Homo sapiens: 8 reactions and 9 genes.

- H2O + phosphatidylinositol-4,5-bisphosphate <-> 1-phosphatidyl-1D-myo-inositol-5-phosphate + Pi in the nucleus. Phosphatidylinositol-3,4-Bisphosphate 4-Phosphatase (EC 3.1.3.66), no gene assigned. PMID 11756679, 7556092, 7567999, 9295334, 9356448.
- 1-phosphatidyl-1D-myo-inositol-5-phosphate + H2O -> PI pool + Pi in the nucleus. Phosphatidylinositol-3,4,5-Trisphosphate 3-Phosphatase (EC 3.1.3.67), no gene assigned. PMID 7556092, 9367831. Closed in the default model.
- H2O + PI pool -> H+ + inositol + phosphatidate-LD-PI pool in the cytosol. Phospholipase D (EC 3.1.4.4), encoded by PLD2. PMID 3135804.
- H2O + PI pool -> H+ + inositol + phosphatidate-LD-PI pool in the endoplasmic reticulum. Phospholipase D (EC 3.1.4.4), encoded by PLD1. PMID 3135804. Closed in the default model.
- H2O + phosphatidylinositol-4,5-bisphosphate -> Pi + 1-phosphatidyl-1D-myo-inositol-5-phosphate in the mitochondria. Phosphatidylinositol-3,4-Bisphosphate 4-Phosphatase (EC 3.1.3.66), encoded by OXSM. PMID 11756679, 7556092, 7567999, 9295334, 9356448. Closed in the default model.
- ATP + 1-phosphatidyl-1D-myo-inositol-5-phosphate -> ADP + H+ + phosphatidylinositol-4,5-bisphosphate in the mitochondria. 1-Phosphatidylinositol 4-Kinase (EC 2.7.1.67), encoded by PI4KB or PI4KA. PMID 10358929, 11493657, 7961848, 9211928. Closed in the default model.
- ATP + phosphatidylinositol-3,5-bisphosphate -> ADP + H+ + phosphatidylinositol-3,4,5-trisphosphate in the endoplasmic reticulum. 1-Phosphatidylinositol-4-Phosphate 5-Kinase (EC 2.7.1.68), encoded by PIP4K2A or PIP4K2C or PIP4K2B. PMID 10231032, 10358929, 11493657, 9211928. Closed in the default model.
- H2O + phosphatidylinositol-3,4,5-trisphosphate -> phosphatidylinositol-3,5-bisphosphate + Pi in the endoplasmic reticulum. Phosphatidylinositol-3,4,5-Trisphosphate 3-Phosphatase (EC 3.1.3.67), encoded by TPTE2. PMID 7556092. Closed in the default model.

Subsystem: Phosphatidylinositol phosphate metabolism